De Novo Triacylglycerol Biosynthesis TG(i-24:0/12:0/8:0) (SMP0165754)

Organism: Bos taurus
Category: Metabolite Pathway / Metabolic
Propagated by homology from SMP0042491

Description
A triglyceride (TG, triacylglycerol, TAG, or triacylglyceride) is an ester derived from glycerol and three fatty acids. Triglycerides are the main constituents of body fat in humans and other animals, as well as vegetable fat. They are also present in the blood to enable the bidirectional transference of adipose fat and blood glucose from the liver, and are a major component of human skin oils. (Wikipedia) De novo biosynthesis of triglycerides is also known as the phosphatidic acid pathway, and it is mainly associated with the liver and adipose tissue. All membrane-localized enzymes are coloured dark green in the image. First, dihydroxyacetone phosphate (or glycerone phosphate) from glycolysis is used by the cytosolic enzyme glycerol-3-phosphate dehydrogenase [NAD(+)] to synthesize sn-glycerol 3-phosphate. Second, the mitochondrial outer membrane enzyme glycerol-3-phosphate acyltransferase esterifies an acyl-group to the sn-1 position of sn-glycerol 3-phosphate to form 1-acyl-sn-glycerol 3-phosphate (lysophosphatidic acid or LPA). The next three steps are localized to the endoplasmic reticulum membrane. The enzyme 1-acyl-sn-glycerol-3-phosphate acyltransferase converts LPA into phosphatidic acid (1,2-diacyl-sn-glycerol 3-phosphate) by esterifying an acyl-group to the sn-2 position of the glycerol backbone. Next, magnesium-dependent phosphatidate phosphatase catalyzes the conversion of phosphatidic acid into diacylglycerol. Last, the enzyme diacylglycerol O-acyltransferase synthesizes triacylglycerol from diacylglycerol and a fatty acyl-CoA.

Proteins
Glycerol-3-phosphate dehydrogenase [NAD(+)], cytoplasmic (GPD1, Q5EA88)

Metabolites
Coenzyme A; DG(i-24:0/12:0/0:0); Dihydroxyacetone phosphate; Glycerol 3-phosphate; Hydrogen Ion; Isotetracosanoyl-CoA; Lauroyl-CoA; LysoPA(i-24:0/0:0); NAD; NADH; Octanoyl-CoA; PA(i-24:0/12:0); Phosphate; TG(i-24:0/12:0/8:0); Water

Reactions among these elements
1. Dihydroxyacetone phosphate + NADH => Glycerol 3-phosphate + NAD; catalyst: Glycerol-3-phosphate dehydrogenase [NAD(+)], cytoplasmic (GPD1)
2. Isotetracosanoyl-CoA + Glycerol 3-phosphate => Coenzyme A + LysoPA(i-24:0/0:0); catalyst: Glycerol-3-phosphate acyltransferase (GNPAT)
3. LysoPA(i-24:0/0:0) + Lauroyl-CoA => Coenzyme A + PA(i-24:0/12:0); catalyst: 1-Acyl-sn-glycerol-3-phosphate acyltransferase (AGPAT1)
4. PA(i-24:0/12:0) + Water => DG(i-24:0/12:0/0:0) + Phosphate; catalyst: Phosphatidate phosphatase
5. DG(i-24:0/12:0/0:0) + Octanoyl-CoA => TG(i-24:0/12:0/8:0) + Coenzyme A; catalyst: Diacylglycerol O-acyltransferase

References
PMID 16305752, PMID 16276094, PMID 11860120, PMID 19393038, PMID 11827942, PMID 12077321